Cardiolipin Biosynthesis CL(a-13:0/i-13:0/i-14:0/a-17:0)[rac] (SMP0433699)

Organism: Mus musculus
Category: Metabolite Pathway / Metabolic

Summary
Cardiolipin (CL) is an important component of the inner mitochondrial membrane where it constitutes about 20% of the total lipid composition. It is essential for the optimal function of numerous enzymes that are involved in mitochondrial energy metabolism (Wikipedia). Cardiolipin biosynthesis occurs mainly in the mitochondria, but there also exists an alternative synthesis route for CDP-diacylglycerol that takes place in the endoplasmic reticulum. This second route may supplement this pathway. All membrane-localized enzymes are coloured dark green in the image. First, dihydroxyacetone phosphate (or glycerone phosphate) from glycolysis is used by the cytosolic enzyme glycerol-3-phosphate dehydrogenase [NAD(+)] to synthesize sn-glycerol 3-phosphate. Second, the mitochondrial outer membrane enzyme glycerol-3-phosphate acyltransferase esterifies an acyl-group to the sn-1 position of sn-glycerol 3-phosphate to form 1-acyl-sn-glycerol 3-phosphate (lysophosphatidic acid or LPA). Third, the enzyme 1-acyl-sn-glycerol-3-phosphate acyltransferase converts LPA into phosphatidic acid (PA or 1,2-diacyl-sn-glycerol 3-phosphate) by esterifying an acyl-group to the sn-2 position of the glycerol backbone. PA is then transferred to the inner mitochondrial membrane to continue cardiolipin synthesis. Fourth, magnesium-dependent phosphatidate cytidylyltransferase catalyzes the conversion of PA into CDP-diacylglycerol. Fifth, CDP-diacylglycerol--glycerol-3-phosphate 3-phosphatidyltransferase synthesizes phosphatidylglycerophosphate (PGP). Sixth, phosphatidylglycerophosphatase and protein-tyrosine phosphatase dephosphorylates PGP to form phosphatidylglycerol (PG). Last, cardiolipin synthase catalyzes the synthesis of cardiolipin by transferring a phosphatidyl group from a second CDP-diacylglycerol to PG. It requires a divalent metal cation cofactor.

Reactions among these elements
1. Dihydroxyacetone phosphate + NADH => Glycerol 3-phosphate + NAD; catalysed by Glycerol-3-phosphate dehydrogenase [NAD(+)], cytoplasmic (Gpd1)
2. Anteisotridecanoyl-CoA + Glycerol 3-phosphate => Coenzyme A + LysoPA(a-13:0/0:0); catalysed by Glycerol-3-phosphate acyltransferase
3. LysoPA(a-13:0/0:0) + Isotridecanoyl-CoA => PA(a-13:0/i-13:0) + Coenzyme A; catalysed by 1-Acyl-sn-glycerol-3-phosphate acyltransferase epsilon
4. Cytidine triphosphate + PA(a-13:0/i-13:0) => Pyrophosphate + CDP-DG(a-13:0/i-13:0); catalysed by Phosphatidate cytidylyltransferase 2
5. CDP-DG(a-13:0/i-13:0) + Glycerol 3-phosphate => PGP(a-13:0/i-13:0) + Cytidine monophosphate; catalysed by CDP-diacylglycerol--glycerol-3-phosphate 3-phosphatidyltransferase, mitochondrial

Proteins
Glycerol-3-phosphate dehydrogenase [NAD(+)], cytoplasmic (Gpd1, P13707); Glycerol-3-phosphate dehydrogenase [NAD(+)], cytoplasmic (Gpd1, Q5DTS5); 1-Acyl-sn-glycerol-3-phosphate acyltransferase epsilon (Agpat5, Q9D1E8); 1-acyl-sn-glycerol-3-phosphate acyltransferase epsilon (Agpat5, Q8CGN6); Phosphatidate cytidylyltransferase 2 (Cds2, Q99L43); Phosphatidate cytidylyltransferase 2 (Cds2, Q6NSU1); CDP-diacylglycerol--glycerol-3-phosphate 3-phosphatidyltransferase, mitochondrial (Pgs1, Q8BHF7); CDP-diacylglycerol--glycerol-3-phosphate 3-phosphatidyltransferase, mitochondrial (Pgs1, Q8R4R7); Phosphatidylglycerophosphatase and protein-tyrosine phosphatase 1 (Ptpmt1, Q66GT5); Phosphatidylglycerophosphatase and protein-tyrosine phosphatase 1 (Ptpmt1, Q9D622); Glycerol-3-phosphate acyltransferase; Cardiolipin synthase

Genes in the diagram
Gpam, Crls1

Metabolites
Anteisotridecanoyl-CoA; CDP-DG(a-13:0/i-13:0); CDP-DG(i-14:0/a-17:0); Coenzyme A; Cytidine monophosphate; Cytidine triphosphate; Dihydroxyacetone phosphate; Glycerol 3-phosphate; Hydrogen Ion; Isotridecanoyl-CoA; LysoPA(a-13:0/0:0); NAD; NADH; PA(a-13:0/i-13:0); PG(16:0/16:0); PGP(a-13:0/i-13:0); Phosphate; Pyrophosphate; Water

References
PMID 3027100, PMID 3755721, PMID 3015943, PMID 1721057, PMID 16682971, PMID 16141072